Pathway: Lysine degradation - Mycobacterium canettii CIPT 140070008
KEGG pathway mcv00310
Organism: Mycobacterium canettii CIPT 140070008 (Prokaryotes > Bacteria > Actinomycetota > Mycobacterium)
Projected from a reference pathway through KEGG orthologs, so not all of it need apply to this organism.
Class: Metabolism > Amino acid metabolism

Reactions
- 5-Aminopentanoate <=> 5-Oxopentanoate. 5-Aminopentanoate + 2-Oxoglutarate <=> 5-Oxopentanoate + L-Glutamate (R02274, EC 2.6.1.48). Catalysed by 4-aminobutyrate aminotransferase / (S)-3-amino-2-methylpropionate transaminase / 5-aminovalerate transaminase: gabT (BN43_40264).
- 5-Oxopentanoate <=> Glutarate. 5-Oxopentanoate + NAD+ + H2O <=> Glutarate + NADH + H+ (R02401, EC 1.2.1.20). Catalysed by succinate-semialdehyde dehydrogenase / glutarate-semialdehyde dehydrogenase: gabD (BN43_10265), gabD (BN43_30859).
- Glutaryl-CoA => Crotonoyl-CoA. Glutaryl-CoA + Electron-transferring flavoprotein <=> Crotonoyl-CoA + Reduced electron-transferring flavoprotein + CO2 (R02488, EC 1.3.8.6). Catalysed by glutaryl-CoA dehydrogenase: fadE (BN43_10432).
- Crotonoyl-CoA => (S)-3-Hydroxybutanoyl-CoA. (S)-3-Hydroxybutanoyl-CoA <=> Crotonoyl-CoA + H2O (R03026, EC 4.2.1.17). Catalysed by enoyl-CoA hydratase: echA (BN43_30123), echA (BN43_30584), echA (BN43_40149), echA (BN43_60020); 3-hydroxyacyl-CoA dehydrogenase / enoyl-CoA hydratase / 3-hydroxybutyryl-CoA epimerase: fadB (BN43_20311).
- (S)-3-Hydroxybutanoyl-CoA <=> Acetoacetyl-CoA. (S)-3-Hydroxybutanoyl-CoA + NAD+ <=> Acetoacetyl-CoA + NADH + H+ (R01975, EC 1.1.1.35). Catalysed by 3-hydroxyacyl-CoA dehydrogenase / enoyl-CoA hydratase / 3-hydroxybutyryl-CoA epimerase: fadB.
- Acetoacetyl-CoA => Acetyl-CoA. 2 Acetyl-CoA <=> CoA + Acetoacetyl-CoA (R00238, EC 2.3.1.9). Catalysed by acetyl-CoA C-acetyltransferase: fadA (BN43_10275), fadA (BN43_20310), BN43_20381, fadA (BN43_30127), fadA (BN43_30420), BN43_31008, ltp (BN43_90016).
- L-2-Aminoadipate 6-semialdehyde <=> L-2-Aminoadipate (R13037). Catalysed by L-aminoadipate-semialdehyde dehydrogenase: BN43_60308.
- Enzyme N6-(dihydrolipoyl)lysine => Enzyme N6-(lipoyl)lysine. Enzyme N6-(dihydrolipoyl)lysine + NAD+ <=> Enzyme N6-(lipoyl)lysine + NADH + H+ (R07618, EC 1.8.1.4). Catalysed by dihydrolipoyl dehydrogenase: lpd (BN43_10501).
- (S)-5-Amino-3-oxohexanoic acid => Acetoacetate + L-3-Aminobutyryl-CoA. (S)-5-Amino-3-oxohexanoic acid + Acetyl-CoA <=> L-3-Aminobutyryl-CoA + Acetoacetate (R10564, EC 2.3.1.247). Catalysed by 3-keto-5-aminohexanoate cleavage enzyme: BN43_30842.
- 4-Trimethylammoniobutanal => 4-Trimethylammoniobutanoate. 4-Trimethylammoniobutanal + NAD+ + H2O <=> 4-Trimethylammoniobutanoate + NADH + H+ (R03283, EC 1.2.1.3). Catalysed by aldehyde dehydrogenase (NAD+): BN43_10169, BN43_10251, aldA (BN43_20204).
